Valine, leucine and isoleucine degradation in an organism or community that the file does not name
Subsystem of NT5011 (franciscozorrilla/melanie_screen_GEMs), a genome-scale metabolic model of an organism or community that the file does not name. It holds 4 reactions and 1 gene.
The model file names no subsystems; reactions are grouped by the subsystem or pathway that their identifiers have in BiGG, VMH, KEGG or MetaCyc, so a group may be only a fragment of its pathway.

- H2O + Trans-2-Methylbut-2-enoyl-CoA <-> (S)-3-Hydroxy-2-methylbutyryl-CoA in the cytosol. 2 Methylprop 2 enoyl CoA  2 Methylbut 2 enoyl CoA (EC 4.2.1.17), no gene assigned.
- NAD+ + (S)-3-Hydroxy-2-methylbutyryl-CoA <-> H+ + NADH + 2-Methyl-3-acetoacetyl-CoA in the cytosol. 3 hydroxyacyl CoA dehydrogenase  2 Methylacetoacetyl CoA (EC 1.1.1.35), no gene assigned.
- CoA + 2-Methyl-3-acetoacetyl-CoA -> Acetyl-CoA + Propanoyl-CoA in the cytosol. 2-Methylacetyl-CoA thiolase (EC 2.3.1.9), encoded by NZ_LR027880_1_613.
- (S)-3-Methyl-2-oxopentanoate + CoA + NAD+ -> CO2 + NADH + 2-Methylbutanoyl-CoA in the cytosol. 2-oxoisovalerate dehydrogenase (acylating; 3-methyl-2-oxopentanoate) (EC 1.2.1.25), no gene assigned.